306537.10 (emmamglass/PATHGENN): Glycine, serine and threonine metabolism
Organism: Corynebacterium jeikeium K411
22 reactions and 26 genes.
The model file names no subsystems; reactions are grouped by the subsystem or pathway that their identifiers have in BiGG, VMH, KEGG or MetaCyc, so a group may be only a fragment of its pathway.
Identifiers like cjk:jk1291 are KEGG genes, often of other species, which seem to stand in for this genome's matching genes.

- 3-Phosphoglycerate + NAD ⇌ 3-Phosphonooxypyruvate + NADH + H+ in the cytosol. Phosphoglycerate Dehydrogenase (EC 1.1.1.95), encoded by cjk:jk1291.
- 2-Oxoglutarate + phosphoserine ⇌ L-Glutamate + 3-Phosphonooxypyruvate in the cytosol. 3Php Transaminase (EC 2.6.1.52), encoded by cjk:jk0425.
- phosphoserine + H2O → Phosphate + L-Serine in the cytosol. L-O-Phosphoserine phosphohydrolase (EC 3.1.3.3), encoded by cjk:jk0483 or cazo:G3A45_01230.
- L-Serine → NH3 + Pyruvate in the cytosol. L-Serine Ammonia-Lyase (EC 4.2.1.13, 4.3.1.17, 4.3.1.19), encoded by cjk:jk1506 or cjk:jk1313.
- L-Serine + Indoleglycerol phosphate ⇌ H2O + L-Tryptophan + Glyceraldehyde3-phosphate in the cytosol. Tryptophan Synthase (EC 4.2.1.20), encoded by cjk:jk0799 or cjk:jk0798.
- L-Serine + Tetrahydrofolate ⇌ H2O + Glycine + 5-10-Methylenetetrahydrofolate in the cytosol. 5,10-Methylenetetrahydrofolate:glycine hydroxymethyltransferase (EC 2.1.2.1), encoded by cjk:jk1465.
- Glycine + H+ + Lipoylprotein ⇌ S-Aminomethyldihydrolipoylprotein + CO2 in the cytosol. Glycine-Cleavage Complex (Lipoylprotein), Mitochondrial (EC 1.4.4.2), encoded by cjk:jk0209.
- Tetrahydrofolate + S-Aminomethyldihydrolipoylprotein ⇌ NH3 + 5-10-Methylenetetrahydrofolate + Dihydrolipolprotein in the cytosol. S-Aminomethyldihydrolipoylprotein:(6S)-Tetrahydrofolate Aminomethyltransferase (Ammonia-Forming) (EC 2.1.2.10), encoded by nde:NIDE1059 or cjk:jk0210.
- Dihydrolipolprotein + NAD ⇌ Lipoylprotein + NADH + H+ in the cytosol. dihydrolipoylprotein:NAD+ oxidoreductase (EC 1.8.1.4), encoded by kos:KORDIASMS9_03088 or lil:LA_2115 or cjk:jk1936.
- L-Serine + H+ + H2S ⇌ H2O + L-Cysteine in the cytosol. L-Serine Hydro-Lyase (Adding Hydrogen Sulfide, L-Cysteine-Forming) (EC 4.2.1.22), encoded by cjk:jk1981.
- L-Serine + Homocysteine ⇌ H2O + (2R)-2-azaniumyl-4-{[(2R)-2-azaniumyl-2-carboxylatoethyl]sulfanyl}butanoate in the cytosol. CYSTATHIONINE-BETA-SYNTHASE-RXN (EC 4.2.1.22), encoded by cjk:jk1981.
- Ectoine + H2O ⇌ (2S)-2-acetamido-4-aminobutanoate in the cytosol. R09800 (EC 3.5.4.44), encoded by htq:FRZ44_35360.
- Creatine + H2O → Urea + Sarcosine in the cytosol. Creatine amidinohydrolase (EC 3.5.3.3), encoded by dva:DAD186_08130 or mamo:A6B35_32655.
- NAD + L-Homoserine ⇌ NADH + H+ + L-Aspartate4-semialdehyde in the cytosol. Homoserine Dehydrogenase (EC 1.1.1.3), encoded by cjk:jk1352.
- 4-Phospho-L-aspartate + NADPH + H+ ⇌ L-Aspartate4-semialdehyde + NADP + Phosphate in the cytosol. Aspartate-Semialdehyde Dehydrogenase (EC 1.2.1.11), encoded by cjk:jk1997 or kci:CKCE_0405.
- NADP + L-Homoserine ⇌ NADPH + H+ + L-Aspartate4-semialdehyde in the cytosol. Homoserine Dehydrogenase (EC 1.1.1.3), encoded by cjk:jk1352.
- ATP + L-Homoserine → O-Phospho-L-homoserine + ADP + H+ in the cytosol. ATP:L-homoserine O-phosphotransferase (EC 2.7.1.39), encoded by cjk:jk1350.
- H2O + O-Phospho-L-homoserine → Phosphate + L-Threonine in the cytosol. O-Phospho-L-homoserine phospho-lyase (adding water) (EC 4.2.3.1, 4.2.99.2), encoded by cjk:jk1351.
- L-Threonine → NH3 + 2-Oxobutyrate in the cytosol. L-serine dehydratase (EC 4.3.1.19), encoded by cjk:jk1313.
- ATP + L-Aspartate ⇌ ADP + 4-Phospho-L-aspartate in the cytosol. Aspartate Kinase (EC 2.7.2.4), encoded by cjk:jk1998.
- Betaine aldehyde + H2O + NAD ⇌ BET + NADH + 2 H+ in the cytosol. Betaine-Aldehyde Dehydrogenase (EC 1.2.1.8), encoded by cjk:jk1187.
- H2O + NADP + Betaine aldehyde ⇌ NADPH + 2 H+ + BET in the cytosol. P-Cumic Alcohol:Nadp+ Oxidoreductase (EC 1.2.1.8), encoded by cjk:jk1187.

Genes: cjk:jk1506, cjk:jk1313, cjk:jk1291, cjk:jk1997, kci:CKCE_0405, cjk:jk0483, cazo:G3A45_01230, htq:FRZ44_35360, cjk:jk0799, cjk:jk0798, cjk:jk1465, dva:DAD186_08130, mamo:A6B35_32655, cjk:jk1352, cjk:jk1350, cjk:jk0425, kos:KORDIASMS9_03088, lil:LA_2115, cjk:jk1936, cjk:jk1351, cjk:jk0209, cjk:jk1998, nde:NIDE1059, cjk:jk0210, cjk:jk1981, cjk:jk1187